Streptomycin biosynthesis in Lactiplantibacillus plantarum
Subsystem of Lactobacillus plantarum strain FlyG11.2.6 (Tjmoutinho/Lactobacillus), a genome-scale metabolic model of Lactiplantibacillus plantarum. It holds 7 reactions and 11 genes.
The model file names no subsystems; reactions are grouped by the subsystem or pathway that their identifiers have in BiGG, VMH, KEGG or MetaCyc, so a group may be only a fragment of its pathway.

- Glucose-1-phosphate + TTP ⇌ PPi + dTDPglucose in the cytosol. dTTP:alpha-D-glucose-1-phosphate thymidylyltransferase (EC 2.7.7.24), encoded by 1590_._610_._peg_._2483.
- dTDPglucose → H2O + dTDP-4-oxo-6-deoxy-D-glucose in the cytosol. dTDPglucose 4,6-hydro-lyase (EC 4.2.1.46), encoded by 1590_._610_._peg_._2481 or 1590_._610_._peg_._2490 or 1590_._610_._peg_._2494.
- dTDP-4-oxo-6-deoxy-D-glucose ⇌ dTDP-4-oxo-L-rhamnose in the cytosol. dTDP-4-dehydro-6-deoxy-D-glucose 3,5-epimerase (EC 5.1.3.13), encoded by 1590_._610_._peg_._2482.
- NADP + dTDP-rhamnose ⇌ NADPH + H+ + dTDP-4-oxo-L-rhamnose in the cytosol. dTDP-6-deoxy-L-mannose:NADP+ 4-oxidoreductase (EC 1.1.1.133), encoded by 1590_._610_._peg_._2480 or 1590_._610_._peg_._2480.
- H2O + Inositol 3-phosphate → Phosphate + L-Inositol in the cytosol. 1D-myo-Inositol 3-phosphate phosphohydrolase (EC 3.1.3.25), encoded by 1590_._610_._peg_._960.
- ATP + Streptomycin ⇌ ADP + Streptomycin 6-phosphate in the cytosol. ATP:streptomycin 6-phosphotransferase (EC 2.7.1.72), encoded by 1590_._610_._peg_._3316 or 1590_._610_._peg_._3317 or 1590_._610_._peg_._370.
- ATP + D-Glucose ⇌ ADP + H+ + D-glucose-6-phosphate in the cytosol. ATP:D-glucose 6-phosphotransferase (EC 2.7.1.1, 2.7.1.2), encoded by 1590_._610_._peg_._1492.